SLIME reaction in an organism or community that the file does not name (part 1 of 2)
Subsystem of tarmodel2 (hongzhonglu/AlphaGEM), a genome-scale metabolic model of an organism or community that the file does not name. It holds 188 reactions.

1. inositol-P-ceramide B' (C24) [Golgi] SLIME rxn (r_1449)
   inositol-P-ceramide B' (C24) [Golgi apparatus] → 0.910264 inositol-P-ceramide backbone [Golgi apparatus] + 0.284483 C18:0 chain [cytosol] + 0.368644 C24:0 chain [cytosol]
   Note: pseudo-reaction part of the SLIMEr formalism (PR #112); units in mg/gDWh

2. lipid chain pseudoreaction (r_4065)
   0.00808584 C16:0 chain + 0.0237302 C16:1 chain + 0.00226632 C18:0 chain + 0.00870664 C18:1 chain → lipid chain  (cytosol)
   Note: pseudo-reaction part of the SLIMEr formalism (PR #112); units in mg/gDWh

3. inositol-P-ceramide B' (C26) [Golgi] SLIME rxn (r_1450)
   inositol-P-ceramide B' (C26) [Golgi apparatus] → 0.938317 inositol-P-ceramide backbone [Golgi apparatus] + 0.284483 C18:0 chain [cytosol] + 0.396698 C26:0 chain [cytosol]
   Note: pseudo-reaction part of the SLIMEr formalism (PR #112); units in mg/gDWh

4. inositol-P-ceramide C (C24) [Golgi] SLIME rxn (r_1451)
   inositol-P-ceramide C (C24) [Golgi apparatus] → 0.926263 inositol-P-ceramide backbone [Golgi apparatus] + 0.284483 C18:0 chain [cytosol] + 0.368644 C24:0 chain [cytosol]
   Note: pseudo-reaction part of the SLIMEr formalism (PR #112); units in mg/gDWh

5. inositol-P-ceramide C (C26) [Golgi] SLIME rxn (r_1452)
   inositol-P-ceramide C (C26) [Golgi apparatus] → 0.954317 inositol-P-ceramide backbone [Golgi apparatus] + 0.284483 C18:0 chain [cytosol] + 0.396698 C26:0 chain [cytosol]
   Note: pseudo-reaction part of the SLIMEr formalism (PR #112); units in mg/gDWh

6. inositol-P-ceramide A (C24) [Golgi] SLIME rxn (r_1453)
   inositol-P-ceramide A (C24) [Golgi apparatus] → 0.894264 inositol-P-ceramide backbone [Golgi apparatus] + 0.284483 C18:0 chain [cytosol] + 0.368644 C24:0 chain [cytosol]
   Note: pseudo-reaction part of the SLIMEr formalism (PR #112); units in mg/gDWh

7. inositol-P-ceramide A (C26) [Golgi] SLIME rxn (r_1454)
   inositol-P-ceramide A (C26) [Golgi apparatus] → 0.922318 inositol-P-ceramide backbone [Golgi apparatus] + 0.284483 C18:0 chain [cytosol] + 0.396698 C26:0 chain [cytosol]
   Note: pseudo-reaction part of the SLIMEr formalism (PR #112); units in mg/gDWh

8. inositol-P-ceramide B (C24) [Golgi] SLIME rxn (r_1455)
   inositol-P-ceramide B (C24) [Golgi apparatus] → 0.910264 inositol-P-ceramide backbone [Golgi apparatus] + 0.284483 C18:0 chain [cytosol] + 0.368644 C24:0 chain [cytosol]
   Note: pseudo-reaction part of the SLIMEr formalism (PR #112); units in mg/gDWh

9. inositol-P-ceramide B (C26) [Golgi] SLIME rxn (r_1456)
   inositol-P-ceramide B (C26) [Golgi apparatus] → 0.938317 inositol-P-ceramide backbone [Golgi apparatus] + 0.284483 C18:0 chain [cytosol] + 0.396698 C26:0 chain [cytosol]
   Note: pseudo-reaction part of the SLIMEr formalism (PR #112); units in mg/gDWh

10. inositol-P-ceramide D (C24) [Golgi] SLIME rxn (r_1457)
   inositol-P-ceramide D (C24) [Golgi apparatus] → 0.942262 inositol-P-ceramide backbone [Golgi apparatus] + 0.284483 C18:0 chain [cytosol] + 0.368644 C24:0 chain [cytosol]
   Note: pseudo-reaction part of the SLIMEr formalism (PR #112); units in mg/gDWh

11. inositol-P-ceramide D (C26) [Golgi] SLIME rxn (r_1458)
   inositol-P-ceramide D (C26) [Golgi apparatus] → 0.970316 inositol-P-ceramide backbone [Golgi apparatus] + 0.284483 C18:0 chain [cytosol] + 0.396698 C26:0 chain [cytosol]
   Note: pseudo-reaction part of the SLIMEr formalism (PR #112); units in mg/gDWh

12. inositol phosphomannosylinositol phosphoceramide A (C24) [Golgi] SLIME rxn (r_1479)
   inositol phosphomannosylinositol phosphoceramide A (C24) [Golgi apparatus] → 1.29853 inositol phosphomannosylinositol phosphoceramide backbone [Golgi apparatus] + 0.284483 C18:0 chain [cytosol] + 0.368644 C24:0 chain [cytosol]
   Note: pseudo-reaction part of the SLIMEr formalism (PR #112); units in mg/gDWh

13. inositol phosphomannosylinositol phosphoceramide A (C26) [Golgi] SLIME rxn (r_1480)
   inositol phosphomannosylinositol phosphoceramide A (C26) [Golgi apparatus] → 1.32658 inositol phosphomannosylinositol phosphoceramide backbone [Golgi apparatus] + 0.284483 C18:0 chain [cytosol] + 0.396698 C26:0 chain [cytosol]
   Note: pseudo-reaction part of the SLIMEr formalism (PR #112); units in mg/gDWh

14. inositol phosphomannosylinositol phosphoceramide B' (C24) [Golgi] SLIME rxn (r_1481)
   inositol phosphomannosylinositol phosphoceramide B' (C24) [Golgi apparatus] → 1.31453 inositol phosphomannosylinositol phosphoceramide backbone [Golgi apparatus] + 0.284483 C18:0 chain [cytosol] + 0.368644 C24:0 chain [cytosol]
   Note: pseudo-reaction part of the SLIMEr formalism (PR #112); units in mg/gDWh

15. inositol phosphomannosylinositol phosphoceramide B' (C26) [Golgi] SLIME rxn (r_1482)
   inositol phosphomannosylinositol phosphoceramide B' (C26) [Golgi apparatus] → 1.34258 inositol phosphomannosylinositol phosphoceramide backbone [Golgi apparatus] + 0.284483 C18:0 chain [cytosol] + 0.396698 C26:0 chain [cytosol]
   Note: pseudo-reaction part of the SLIMEr formalism (PR #112); units in mg/gDWh

16. inositol phosphomannosylinositol phosphoceramide B (C24) [Golgi] SLIME rxn (r_1483)
   inositol phosphomannosylinositol phosphoceramide B (C24) [Golgi apparatus] → 1.31453 inositol phosphomannosylinositol phosphoceramide backbone [Golgi apparatus] + 0.284483 C18:0 chain [cytosol] + 0.368644 C24:0 chain [cytosol]
   Note: pseudo-reaction part of the SLIMEr formalism (PR #112); units in mg/gDWh

17. inositol phosphomannosylinositol phosphoceramide B (C26) [Golgi] SLIME rxn (r_1484)
   inositol phosphomannosylinositol phosphoceramide B (C26) [Golgi apparatus] → 1.34258 inositol phosphomannosylinositol phosphoceramide backbone [Golgi apparatus] + 0.284483 C18:0 chain [cytosol] + 0.396698 C26:0 chain [cytosol]
   Note: pseudo-reaction part of the SLIMEr formalism (PR #112); units in mg/gDWh

18. inositol phosphomannosylinositol phosphoceramide C (C24) [Golgi] SLIME rxn (r_1485)
   inositol phosphomannosylinositol phosphoceramide C (C24) [Golgi apparatus] → 1.33053 inositol phosphomannosylinositol phosphoceramide backbone [Golgi apparatus] + 0.284483 C18:0 chain [cytosol] + 0.368644 C24:0 chain [cytosol]
   Note: pseudo-reaction part of the SLIMEr formalism (PR #112); units in mg/gDWh

19. inositol phosphomannosylinositol phosphoceramide C (C26) [Golgi] SLIME rxn (r_1486)
   inositol phosphomannosylinositol phosphoceramide C (C26) [Golgi apparatus] → 1.35858 inositol phosphomannosylinositol phosphoceramide backbone [Golgi apparatus] + 0.284483 C18:0 chain [cytosol] + 0.396698 C26:0 chain [cytosol]
   Note: pseudo-reaction part of the SLIMEr formalism (PR #112); units in mg/gDWh

20. inositol phosphomannosylinositol phosphoceramide D (C24) [Golgi] SLIME rxn (r_1487)
   inositol phosphomannosylinositol phosphoceramide D (C24) [Golgi apparatus] → 1.34653 inositol phosphomannosylinositol phosphoceramide backbone [Golgi apparatus] + 0.284483 C18:0 chain [cytosol] + 0.368644 C24:0 chain [cytosol]
   Note: pseudo-reaction part of the SLIMEr formalism (PR #112); units in mg/gDWh

21. inositol phosphomannosylinositol phosphoceramide D (C26) [Golgi] SLIME rxn (r_1488)
   inositol phosphomannosylinositol phosphoceramide D (C26) [Golgi apparatus] → 1.37458 inositol phosphomannosylinositol phosphoceramide backbone [Golgi apparatus] + 0.284483 C18:0 chain [cytosol] + 0.396698 C26:0 chain [cytosol]
   Note: pseudo-reaction part of the SLIMEr formalism (PR #112); units in mg/gDWh

22. mannosylinositol phosphorylceramide B' (C24) [Golgi] SLIME rxn (r_1509)
   mannosylinositol phosphorylceramide B' (C24) [Golgi apparatus] → 1.07241 mannosylinositol phosphorylceramide backbone [Golgi apparatus] + 0.284483 C18:0 chain [cytosol] + 0.368644 C24:0 chain [cytosol]
   Note: pseudo-reaction part of the SLIMEr formalism (PR #112); units in mg/gDWh

23. mannosylinositol phosphorylceramide B' (C26) [Golgi] SLIME rxn (r_1510)
   mannosylinositol phosphorylceramide B' (C26) [Golgi apparatus] → 1.10046 mannosylinositol phosphorylceramide backbone [Golgi apparatus] + 0.284483 C18:0 chain [cytosol] + 0.396698 C26:0 chain [cytosol]
   Note: pseudo-reaction part of the SLIMEr formalism (PR #112); units in mg/gDWh

24. mannosylinositol phosphorylceramide C (C24) [Golgi] SLIME rxn (r_1511)
   mannosylinositol phosphorylceramide C (C24) [Golgi apparatus] → 1.08841 mannosylinositol phosphorylceramide backbone [Golgi apparatus] + 0.284483 C18:0 chain [cytosol] + 0.368644 C24:0 chain [cytosol]
   Note: pseudo-reaction part of the SLIMEr formalism (PR #112); units in mg/gDWh

25. mannosylinositol phosphorylceramide C (C26) [Golgi] SLIME rxn (r_1512)
   mannosylinositol phosphorylceramide C (C26) [Golgi apparatus] → 1.11646 mannosylinositol phosphorylceramide backbone [Golgi apparatus] + 0.284483 C18:0 chain [cytosol] + 0.396698 C26:0 chain [cytosol]
   Note: pseudo-reaction part of the SLIMEr formalism (PR #112); units in mg/gDWh

26. mannosylinositol phosphorylceramide A (C24) [Golgi] SLIME rxn (r_1513)
   mannosylinositol phosphorylceramide A (C24) [Golgi apparatus] → 1.05641 mannosylinositol phosphorylceramide backbone [Golgi apparatus] + 0.284483 C18:0 chain [cytosol] + 0.368644 C24:0 chain [cytosol]
   Note: pseudo-reaction part of the SLIMEr formalism (PR #112); units in mg/gDWh

27. mannosylinositol phosphorylceramide A (C26) [Golgi] SLIME rxn (r_1514)
   mannosylinositol phosphorylceramide A (C26) [Golgi apparatus] → 1.08446 mannosylinositol phosphorylceramide backbone [Golgi apparatus] + 0.284483 C18:0 chain [cytosol] + 0.396698 C26:0 chain [cytosol]
   Note: pseudo-reaction part of the SLIMEr formalism (PR #112); units in mg/gDWh

28. mannosylinositol phosphorylceramide B (C24) [Golgi] SLIME rxn (r_1515)
   mannosylinositol phosphorylceramide B (C24) [Golgi apparatus] → 1.07241 mannosylinositol phosphorylceramide backbone [Golgi apparatus] + 0.284483 C18:0 chain [cytosol] + 0.368644 C24:0 chain [cytosol]
   Note: pseudo-reaction part of the SLIMEr formalism (PR #112); units in mg/gDWh

29. mannosylinositol phosphorylceramide B (C26) [Golgi] SLIME rxn (r_1516)
   mannosylinositol phosphorylceramide B (C26) [Golgi apparatus] → 1.10046 mannosylinositol phosphorylceramide backbone [Golgi apparatus] + 0.284483 C18:0 chain [cytosol] + 0.396698 C26:0 chain [cytosol]
   Note: pseudo-reaction part of the SLIMEr formalism (PR #112); units in mg/gDWh

30. mannosylinositol phosphorylceramide D (C24) [Golgi] SLIME rxn (r_1517)
   mannosylinositol phosphorylceramide D (C24) [Golgi apparatus] → 1.1044 mannosylinositol phosphorylceramide backbone [Golgi apparatus] + 0.284483 C18:0 chain [cytosol] + 0.368644 C24:0 chain [cytosol]
   Note: pseudo-reaction part of the SLIMEr formalism (PR #112); units in mg/gDWh

31. mannosylinositol phosphorylceramide D (C26) [Golgi] SLIME rxn (r_1518)
   mannosylinositol phosphorylceramide D (C26) [Golgi apparatus] → 1.13246 mannosylinositol phosphorylceramide backbone [Golgi apparatus] + 0.284483 C18:0 chain [cytosol] + 0.396698 C26:0 chain [cytosol]
   Note: pseudo-reaction part of the SLIMEr formalism (PR #112); units in mg/gDWh

32. 1-phosphatidyl-1D-myo-inositol (1-16:0, 2-16:1) [cytoplasm] SLIME rxn (r_3963)
   1-phosphatidyl-1D-myo-inositol (1-16:0, 2-16:1) → 0.809028 1-phosphatidyl-1D-myo-inositol backbone + 0.256429 C16:0 chain + 0.254413 C16:1 chain  (cytosol)
   Note: pseudo-reaction part of the SLIMEr formalism (PR #112); units in mg/gDWh

33. lipid backbone pseudoreaction (r_4063)
   0.0069103 1-phosphatidyl-1D-myo-inositol backbone + 0.0265829 ergosterol + 0.0068058 ergosterol ester backbone + 0.0014801 fatty acid backbone + 0.0059508 phosphatidyl-L-serine backbone + 0.025783 phosphatidylcholine backbone + 0.0069293 phosphatidylethanolamine backbone + 0.0068571 triglyceride backbone → lipid backbone  (cytosol)
   Note: pseudo-reaction part of the SLIMEr formalism (PR #112); units in mg/gDWh

34. 1-phosphatidyl-1D-myo-inositol (1-16:1, 2-16:1) [cytoplasm] SLIME rxn (r_3964)
   1-phosphatidyl-1D-myo-inositol (1-16:1, 2-16:1) → 0.807012 1-phosphatidyl-1D-myo-inositol backbone + 0.508826 C16:1 chain  (cytosol)
   Note: pseudo-reaction part of the SLIMEr formalism (PR #112); units in mg/gDWh

35. 1-phosphatidyl-1D-myo-inositol (1-18:0, 2-16:1) [cytoplasm] SLIME rxn (r_3965)
   1-phosphatidyl-1D-myo-inositol (1-18:0, 2-16:1) → 0.837082 1-phosphatidyl-1D-myo-inositol backbone + 0.254413 C16:1 chain + 0.284483 C18:0 chain  (cytosol)
   Note: pseudo-reaction part of the SLIMEr formalism (PR #112); units in mg/gDWh

36. 1-phosphatidyl-1D-myo-inositol (1-18:1, 2-16:1) [cytoplasm] SLIME rxn (r_3966)
   1-phosphatidyl-1D-myo-inositol (1-18:1, 2-16:1) → 0.835066 1-phosphatidyl-1D-myo-inositol backbone + 0.254413 C16:1 chain + 0.282467 C18:1 chain  (cytosol)
   Note: pseudo-reaction part of the SLIMEr formalism (PR #112); units in mg/gDWh

37. 1-phosphatidyl-1D-myo-inositol (1-16:0, 2-18:1) [cytoplasm] SLIME rxn (r_3967)
   1-phosphatidyl-1D-myo-inositol (1-16:0, 2-18:1) → 0.837082 1-phosphatidyl-1D-myo-inositol backbone + 0.256429 C16:0 chain + 0.282467 C18:1 chain  (cytosol)
   Note: pseudo-reaction part of the SLIMEr formalism (PR #112); units in mg/gDWh

38. 1-phosphatidyl-1D-myo-inositol (1-16:1, 2-18:1) [cytoplasm] SLIME rxn (r_3968)
   1-phosphatidyl-1D-myo-inositol (1-16:1, 2-18:1) → 0.835066 1-phosphatidyl-1D-myo-inositol backbone + 0.254413 C16:1 chain + 0.282467 C18:1 chain  (cytosol)
   Note: pseudo-reaction part of the SLIMEr formalism (PR #112); units in mg/gDWh

39. 1-phosphatidyl-1D-myo-inositol (1-18:0, 2-18:1) [cytoplasm] SLIME rxn (r_3969)
   1-phosphatidyl-1D-myo-inositol (1-18:0, 2-18:1) → 0.865136 1-phosphatidyl-1D-myo-inositol backbone + 0.284483 C18:0 chain + 0.282467 C18:1 chain  (cytosol)
   Note: pseudo-reaction part of the SLIMEr formalism (PR #112); units in mg/gDWh

40. 1-phosphatidyl-1D-myo-inositol (1-18:1, 2-18:1) [cytoplasm] SLIME rxn (r_3970)
   1-phosphatidyl-1D-myo-inositol (1-18:1, 2-18:1) → 0.86312 1-phosphatidyl-1D-myo-inositol backbone + 0.564934 C18:1 chain  (cytosol)
   Note: pseudo-reaction part of the SLIMEr formalism (PR #112); units in mg/gDWh

41. ergosteryl palmitoleate [endoplasmic reticulum membrane] SLIME rxn (r_3971)
   ergosteryl palmitoleate [erm] → 0.633054 ergosterol ester backbone [erm] + 0.254413 C16:1 chain [cytosol]
   Note: pseudo-reaction part of the SLIMEr formalism (PR #112); units in mg/gDWh

42. ergosteryl oleate [endoplasmic reticulum membrane] SLIME rxn (r_3972)
   ergosteryl oleate [erm] → 0.661108 ergosterol ester backbone [erm] + 0.282467 C18:1 chain [cytosol]
   Note: pseudo-reaction part of the SLIMEr formalism (PR #112); units in mg/gDWh

43. palmitate [cytoplasm] SLIME rxn (r_3975)
   palmitate → 0.255421 fatty acid backbone + 0.256429 C16:0 chain  (cytosol)
   Note: pseudo-reaction part of the SLIMEr formalism (PR #112); units in mg/gDWh

44. palmitoleate [cytoplasm] SLIME rxn (r_3976)
   palmitoleate → 0.253405 fatty acid backbone + 0.254413 C16:1 chain  (cytosol)
   Note: pseudo-reaction part of the SLIMEr formalism (PR #112); units in mg/gDWh

45. stearate [cytoplasm] SLIME rxn (r_3977)
   stearate → 0.283475 fatty acid backbone + 0.284483 C18:0 chain  (cytosol)
   Note: pseudo-reaction part of the SLIMEr formalism (PR #112); units in mg/gDWh

46. oleate [cytoplasm] SLIME rxn (r_3978)
   oleate → 0.281459 fatty acid backbone + 0.282467 C18:1 chain  (cytosol)
   Note: pseudo-reaction part of the SLIMEr formalism (PR #112); units in mg/gDWh

47. phosphatidyl-L-serine (1-16:0, 2-16:1) [endoplasmic reticulum membrane] SLIME rxn (r_3979)
   phosphatidyl-L-serine (1-16:0, 2-16:1) [erm] → 0.733964 phosphatidyl-L-serine backbone [erm] + 0.256429 C16:0 chain [cytosol] + 0.254413 C16:1 chain [cytosol]
   Note: pseudo-reaction part of the SLIMEr formalism (PR #112); units in mg/gDWh

48. phosphatidyl-L-serine (1-16:1, 2-16:1) [endoplasmic reticulum membrane] SLIME rxn (r_3980)
   phosphatidyl-L-serine (1-16:1, 2-16:1) [erm] → 0.731948 phosphatidyl-L-serine backbone [erm] + 0.508826 C16:1 chain [cytosol]
   Note: pseudo-reaction part of the SLIMEr formalism (PR #112); units in mg/gDWh

49. phosphatidyl-L-serine (1-18:0, 2-16:1) [endoplasmic reticulum membrane] SLIME rxn (r_3981)
   phosphatidyl-L-serine (1-18:0, 2-16:1) [erm] → 0.762018 phosphatidyl-L-serine backbone [erm] + 0.254413 C16:1 chain [cytosol] + 0.284483 C18:0 chain [cytosol]
   Note: pseudo-reaction part of the SLIMEr formalism (PR #112); units in mg/gDWh

50. phosphatidyl-L-serine (1-18:1, 2-16:1) [endoplasmic reticulum membrane] SLIME rxn (r_3982)
   phosphatidyl-L-serine (1-18:1, 2-16:1) [erm] → 0.760002 phosphatidyl-L-serine backbone [erm] + 0.254413 C16:1 chain [cytosol] + 0.282467 C18:1 chain [cytosol]
   Note: pseudo-reaction part of the SLIMEr formalism (PR #112); units in mg/gDWh

51. phosphatidyl-L-serine (1-16:0, 2-18:1) [endoplasmic reticulum membrane] SLIME rxn (r_3983)
   phosphatidyl-L-serine (1-16:0, 2-18:1) [erm] → 0.762018 phosphatidyl-L-serine backbone [erm] + 0.256429 C16:0 chain [cytosol] + 0.282467 C18:1 chain [cytosol]
   Note: pseudo-reaction part of the SLIMEr formalism (PR #112); units in mg/gDWh

52. phosphatidyl-L-serine (1-16:1, 2-18:1) [endoplasmic reticulum membrane] SLIME rxn (r_3984)
   phosphatidyl-L-serine (1-16:1, 2-18:1) [erm] → 0.760002 phosphatidyl-L-serine backbone [erm] + 0.254413 C16:1 chain [cytosol] + 0.282467 C18:1 chain [cytosol]
   Note: pseudo-reaction part of the SLIMEr formalism (PR #112); units in mg/gDWh

53. phosphatidyl-L-serine (1-18:0, 2-18:1) [endoplasmic reticulum membrane] SLIME rxn (r_3985)
   phosphatidyl-L-serine (1-18:0, 2-18:1) [erm] → 0.790072 phosphatidyl-L-serine backbone [erm] + 0.284483 C18:0 chain [cytosol] + 0.282467 C18:1 chain [cytosol]
   Note: pseudo-reaction part of the SLIMEr formalism (PR #112); units in mg/gDWh

54. phosphatidyl-L-serine (1-18:1, 2-18:1) [endoplasmic reticulum membrane] SLIME rxn (r_3986)
   phosphatidyl-L-serine (1-18:1, 2-18:1) [erm] → 0.788056 phosphatidyl-L-serine backbone [erm] + 0.564934 C18:1 chain [cytosol]
   Note: pseudo-reaction part of the SLIMEr formalism (PR #112); units in mg/gDWh

55. phosphatidylcholine (1-16:0, 2-16:1) [endoplasmic reticulum membrane] SLIME rxn (r_3988)
   phosphatidylcholine (1-16:0, 2-16:1) [erm] → 0.732035 phosphatidylcholine backbone [erm] + 0.256429 C16:0 chain [cytosol] + 0.254413 C16:1 chain [cytosol]
   Note: pseudo-reaction part of the SLIMEr formalism (PR #112); units in mg/gDWh

56. phosphatidylcholine (1-16:1, 2-16:1) [endoplasmic reticulum membrane] SLIME rxn (r_3989)
   phosphatidylcholine (1-16:1, 2-16:1) [erm] → 0.730019 phosphatidylcholine backbone [erm] + 0.508826 C16:1 chain [cytosol]
   Note: pseudo-reaction part of the SLIMEr formalism (PR #112); units in mg/gDWh

57. phosphatidylcholine (1-18:0, 2-16:1) [endoplasmic reticulum membrane] SLIME rxn (r_3990)
   phosphatidylcholine (1-18:0, 2-16:1) [erm] → 0.744089 phosphatidylcholine backbone [erm] + 0.254413 C16:1 chain [cytosol] + 0.284483 C18:0 chain [cytosol]
   Note: pseudo-reaction part of the SLIMEr formalism (PR #112); units in mg/gDWh

58. phosphatidylcholine (1-18:1, 2-16:1) [endoplasmic reticulum membrane] SLIME rxn (r_3991)
   phosphatidylcholine (1-18:1, 2-16:1) [erm] → 0.742074 phosphatidylcholine backbone [erm] + 0.254413 C16:1 chain [cytosol] + 0.282467 C18:1 chain [cytosol]
   Note: pseudo-reaction part of the SLIMEr formalism (PR #112); units in mg/gDWh

59. phosphatidylcholine (1-16:0, 2-18:1) [endoplasmic reticulum membrane] SLIME rxn (r_3992)
   phosphatidylcholine (1-16:0, 2-18:1) [erm] → 0.760089 phosphatidylcholine backbone [erm] + 0.256429 C16:0 chain [cytosol] + 0.282467 C18:1 chain [cytosol]
   Note: pseudo-reaction part of the SLIMEr formalism (PR #112); units in mg/gDWh

60. phosphatidylcholine (1-16:1, 2-18:1) [endoplasmic reticulum membrane] SLIME rxn (r_3993)
   phosphatidylcholine (1-16:1, 2-18:1) [erm] → 0.758073 phosphatidylcholine backbone [erm] + 0.254413 C16:1 chain [cytosol] + 0.282467 C18:1 chain [cytosol]
   Note: pseudo-reaction part of the SLIMEr formalism (PR #112); units in mg/gDWh

61. phosphatidylcholine (1-18:0, 2-18:1) [endoplasmic reticulum membrane] SLIME rxn (r_3994)
   phosphatidylcholine (1-18:0, 2-18:1) [erm] → 0.772143 phosphatidylcholine backbone [erm] + 0.284483 C18:0 chain [cytosol] + 0.282467 C18:1 chain [cytosol]
   Note: pseudo-reaction part of the SLIMEr formalism (PR #112); units in mg/gDWh

62. phosphatidylcholine (1-18:1, 2-18:1) [endoplasmic reticulum membrane] SLIME rxn (r_3995)
   phosphatidylcholine (1-18:1, 2-18:1) [erm] → 0.770127 phosphatidylcholine backbone [erm] + 0.564934 C18:1 chain [cytosol]
   Note: pseudo-reaction part of the SLIMEr formalism (PR #112); units in mg/gDWh

63. phosphatidylethanolamine (1-16:0, 2-16:1) [endoplasmic reticulum membrane] SLIME rxn (r_3997)
   phosphatidylethanolamine (1-16:0, 2-16:1) [erm] → 0.689954 phosphatidylethanolamine backbone [erm] + 0.256429 C16:0 chain [cytosol] + 0.254413 C16:1 chain [cytosol]
   Note: pseudo-reaction part of the SLIMEr formalism (PR #112); units in mg/gDWh

64. phosphatidylethanolamine (1-16:1, 2-16:1) [endoplasmic reticulum membrane] SLIME rxn (r_3998)
   phosphatidylethanolamine (1-16:1, 2-16:1) [erm] → 0.687939 phosphatidylethanolamine backbone [erm] + 0.508826 C16:1 chain [cytosol]
   Note: pseudo-reaction part of the SLIMEr formalism (PR #112); units in mg/gDWh

65. phosphatidylethanolamine (1-18:0, 2-16:1) [endoplasmic reticulum membrane] SLIME rxn (r_3999)
   phosphatidylethanolamine (1-18:0, 2-16:1) [erm] → 0.718008 phosphatidylethanolamine backbone [erm] + 0.254413 C16:1 chain [cytosol] + 0.284483 C18:0 chain [cytosol]
   Note: pseudo-reaction part of the SLIMEr formalism (PR #112); units in mg/gDWh

66. phosphatidylethanolamine (1-18:1, 2-16:1) [endoplasmic reticulum membrane] SLIME rxn (r_4000)
   phosphatidylethanolamine (1-18:1, 2-16:1) [erm] → 0.715992 phosphatidylethanolamine backbone [erm] + 0.254413 C16:1 chain [cytosol] + 0.282467 C18:1 chain [cytosol]
   Note: pseudo-reaction part of the SLIMEr formalism (PR #112); units in mg/gDWh

67. phosphatidylethanolamine (1-16:0, 2-18:1) [endoplasmic reticulum membrane] SLIME rxn (r_4001)
   phosphatidylethanolamine (1-16:0, 2-18:1) [erm] → 0.718008 phosphatidylethanolamine backbone [erm] + 0.256429 C16:0 chain [cytosol] + 0.282467 C18:1 chain [cytosol]
   Note: pseudo-reaction part of the SLIMEr formalism (PR #112); units in mg/gDWh

68. phosphatidylethanolamine (1-16:1, 2-18:1) [endoplasmic reticulum membrane] SLIME rxn (r_4002)
   phosphatidylethanolamine (1-16:1, 2-18:1) [erm] → 0.715992 phosphatidylethanolamine backbone [erm] + 0.254413 C16:1 chain [cytosol] + 0.282467 C18:1 chain [cytosol]
   Note: pseudo-reaction part of the SLIMEr formalism (PR #112); units in mg/gDWh

69. phosphatidylethanolamine (1-18:0, 2-18:1) [endoplasmic reticulum membrane] SLIME rxn (r_4003)
   phosphatidylethanolamine (1-18:0, 2-18:1) [erm] → 0.746062 phosphatidylethanolamine backbone [erm] + 0.284483 C18:0 chain [cytosol] + 0.282467 C18:1 chain [cytosol]
   Note: pseudo-reaction part of the SLIMEr formalism (PR #112); units in mg/gDWh

70. phosphatidylethanolamine (1-18:1, 2-18:1) [endoplasmic reticulum membrane] SLIME rxn (r_4004)
   phosphatidylethanolamine (1-18:1, 2-18:1) [erm] → 0.744046 phosphatidylethanolamine backbone [erm] + 0.564934 C18:1 chain [cytosol]
   Note: pseudo-reaction part of the SLIMEr formalism (PR #112); units in mg/gDWh

71. triglyceride (1-16:0, 2-16:1, 3-16:0) [endoplasmic reticulum membrane] SLIME rxn (r_4006)
   triglyceride (1-16:0, 2-16:1, 3-16:0) [erm] → 0.80532 triglyceride backbone [erm] + 0.512858 C16:0 chain [cytosol] + 0.254413 C16:1 chain [cytosol]
   Note: pseudo-reaction part of the SLIMEr formalism (PR #112); units in mg/gDWh

72. triglyceride (1-16:0, 2-18:1, 3-16:0) [endoplasmic reticulum membrane] SLIME rxn (r_4007)
   triglyceride (1-16:0, 2-18:1, 3-16:0) [erm] → 0.833373 triglyceride backbone [erm] + 0.512858 C16:0 chain [cytosol] + 0.282467 C18:1 chain [cytosol]
   Note: pseudo-reaction part of the SLIMEr formalism (PR #112); units in mg/gDWh

73. triglyceride (1-16:1, 2-16:1, 3-16:0) [endoplasmic reticulum membrane] SLIME rxn (r_4008)
   triglyceride (1-16:1, 2-16:1, 3-16:0) [erm] → 0.803304 triglyceride backbone [erm] + 0.256429 C16:0 chain [cytosol] + 0.508826 C16:1 chain [cytosol]
   Note: pseudo-reaction part of the SLIMEr formalism (PR #112); units in mg/gDWh

74. triglyceride (1-16:1, 2-18:1, 3-16:0) [endoplasmic reticulum membrane] SLIME rxn (r_4009)
   triglyceride (1-16:1, 2-18:1, 3-16:0) [erm] → 0.831358 triglyceride backbone [erm] + 0.256429 C16:0 chain [cytosol] + 0.254413 C16:1 chain [cytosol] + 0.282467 C18:1 chain [cytosol]
   Note: pseudo-reaction part of the SLIMEr formalism (PR #112); units in mg/gDWh

75. triglyceride (1-18:0, 2-16:1, 3-16:0) [endoplasmic reticulum membrane] SLIME rxn (r_4010)
   triglyceride (1-18:0, 2-16:1, 3-16:0) [erm] → 0.833373 triglyceride backbone [erm] + 0.256429 C16:0 chain [cytosol] + 0.254413 C16:1 chain [cytosol] + 0.284483 C18:0 chain [cytosol]
   Note: pseudo-reaction part of the SLIMEr formalism (PR #112); units in mg/gDWh

76. triglyceride (1-18:0, 2-18:1, 3-16:0) [endoplasmic reticulum membrane] SLIME rxn (r_4011)
   triglyceride (1-18:0, 2-18:1, 3-16:0) [erm] → 0.861427 triglyceride backbone [erm] + 0.256429 C16:0 chain [cytosol] + 0.284483 C18:0 chain [cytosol] + 0.282467 C18:1 chain [cytosol]
   Note: pseudo-reaction part of the SLIMEr formalism (PR #112); units in mg/gDWh

77. triglyceride (1-18:1, 2-16:1, 3-16:0) [endoplasmic reticulum membrane] SLIME rxn (r_4012)
   triglyceride (1-18:1, 2-16:1, 3-16:0) [erm] → 0.831358 triglyceride backbone [erm] + 0.256429 C16:0 chain [cytosol] + 0.254413 C16:1 chain [cytosol] + 0.282467 C18:1 chain [cytosol]
   Note: pseudo-reaction part of the SLIMEr formalism (PR #112); units in mg/gDWh

78. triglyceride (1-18:1, 2-18:1, 3-16:0) [endoplasmic reticulum membrane] SLIME rxn (r_4013)
   triglyceride (1-18:1, 2-18:1, 3-16:0) [erm] → 0.859411 triglyceride backbone [erm] + 0.256429 C16:0 chain [cytosol] + 0.564934 C18:1 chain [cytosol]
   Note: pseudo-reaction part of the SLIMEr formalism (PR #112); units in mg/gDWh

79. triglyceride (1-16:0, 2-16:1, 3-16:1) [endoplasmic reticulum membrane] SLIME rxn (r_4014)
   triglyceride (1-16:0, 2-16:1, 3-16:1) [erm] → 0.803304 triglyceride backbone [erm] + 0.256429 C16:0 chain [cytosol] + 0.508826 C16:1 chain [cytosol]
   Note: pseudo-reaction part of the SLIMEr formalism (PR #112); units in mg/gDWh

80. triglyceride (1-16:0, 2-18:1, 3-16:1) [endoplasmic reticulum membrane] SLIME rxn (r_4015)
   triglyceride (1-16:0, 2-18:1, 3-16:1) [erm] → 0.831358 triglyceride backbone [erm] + 0.256429 C16:0 chain [cytosol] + 0.254413 C16:1 chain [cytosol] + 0.282467 C18:1 chain [cytosol]
   Note: pseudo-reaction part of the SLIMEr formalism (PR #112); units in mg/gDWh

81. triglyceride (1-16:1, 2-16:1, 3-16:1) [endoplasmic reticulum membrane] SLIME rxn (r_4016)
   triglyceride (1-16:1, 2-16:1, 3-16:1) [erm] → 0.801288 triglyceride backbone [erm] + 0.763239 C16:1 chain [cytosol]
   Note: pseudo-reaction part of the SLIMEr formalism (PR #112); units in mg/gDWh

82. triglyceride (1-16:1, 2-18:1, 3-16:1) [endoplasmic reticulum membrane] SLIME rxn (r_4017)
   triglyceride (1-16:1, 2-18:1, 3-16:1) [erm] → 0.829342 triglyceride backbone [erm] + 0.508826 C16:1 chain [cytosol] + 0.282467 C18:1 chain [cytosol]
   Note: pseudo-reaction part of the SLIMEr formalism (PR #112); units in mg/gDWh

83. triglyceride (1-18:0, 2-16:1, 3-16:1) [endoplasmic reticulum membrane] SLIME rxn (r_4018)
   triglyceride (1-18:0, 2-16:1, 3-16:1) [erm] → 0.831358 triglyceride backbone [erm] + 0.508826 C16:1 chain [cytosol] + 0.284483 C18:0 chain [cytosol]
   Note: pseudo-reaction part of the SLIMEr formalism (PR #112); units in mg/gDWh

84. triglyceride (1-18:0, 2-18:1, 3-16:1) [endoplasmic reticulum membrane] SLIME rxn (r_4019)
   triglyceride (1-18:0, 2-18:1, 3-16:1) [erm] → 0.859411 triglyceride backbone [erm] + 0.254413 C16:1 chain [cytosol] + 0.284483 C18:0 chain [cytosol] + 0.282467 C18:1 chain [cytosol]
   Note: pseudo-reaction part of the SLIMEr formalism (PR #112); units in mg/gDWh

85. triglyceride (1-18:1, 2-16:1, 3-16:1) [endoplasmic reticulum membrane] SLIME rxn (r_4020)
   triglyceride (1-18:1, 2-16:1, 3-16:1) [erm] → 0.829342 triglyceride backbone [erm] + 0.508826 C16:1 chain [cytosol] + 0.282467 C18:1 chain [cytosol]
   Note: pseudo-reaction part of the SLIMEr formalism (PR #112); units in mg/gDWh

86. triglyceride (1-18:1, 2-18:1, 3-16:1) [endoplasmic reticulum membrane] SLIME rxn (r_4021)
   triglyceride (1-18:1, 2-18:1, 3-16:1) [erm] → 0.857395 triglyceride backbone [erm] + 0.254413 C16:1 chain [cytosol] + 0.564934 C18:1 chain [cytosol]
   Note: pseudo-reaction part of the SLIMEr formalism (PR #112); units in mg/gDWh

87. triglyceride (1-16:0, 2-16:1, 3-18:0) [endoplasmic reticulum membrane] SLIME rxn (r_4022)
   triglyceride (1-16:0, 2-16:1, 3-18:0) [erm] → 0.833373 triglyceride backbone [erm] + 0.256429 C16:0 chain [cytosol] + 0.254413 C16:1 chain [cytosol] + 0.284483 C18:0 chain [cytosol]
   Note: pseudo-reaction part of the SLIMEr formalism (PR #112); units in mg/gDWh

88. triglyceride (1-16:0, 2-18:1, 3-18:0) [endoplasmic reticulum membrane] SLIME rxn (r_4023)
   triglyceride (1-16:0, 2-18:1, 3-18:0) [erm] → 0.861427 triglyceride backbone [erm] + 0.256429 C16:0 chain [cytosol] + 0.284483 C18:0 chain [cytosol] + 0.282467 C18:1 chain [cytosol]
   Note: pseudo-reaction part of the SLIMEr formalism (PR #112); units in mg/gDWh

89. triglyceride (1-16:1, 2-16:1, 3-18:0) [endoplasmic reticulum membrane] SLIME rxn (r_4024)
   triglyceride (1-16:1, 2-16:1, 3-18:0) [erm] → 0.831358 triglyceride backbone [erm] + 0.508826 C16:1 chain [cytosol] + 0.284483 C18:0 chain [cytosol]
   Note: pseudo-reaction part of the SLIMEr formalism (PR #112); units in mg/gDWh

90. triglyceride (1-16:1, 2-18:1, 3-18:0) [endoplasmic reticulum membrane] SLIME rxn (r_4025)
   triglyceride (1-16:1, 2-18:1, 3-18:0) [erm] → 0.859411 triglyceride backbone [erm] + 0.254413 C16:1 chain [cytosol] + 0.284483 C18:0 chain [cytosol] + 0.282467 C18:1 chain [cytosol]
   Note: pseudo-reaction part of the SLIMEr formalism (PR #112); units in mg/gDWh

91. triglyceride (1-18:0, 2-16:1, 3-18:0) [endoplasmic reticulum membrane] SLIME rxn (r_4026)
   triglyceride (1-18:0, 2-16:1, 3-18:0) [erm] → 0.861427 triglyceride backbone [erm] + 0.254413 C16:1 chain [cytosol] + 0.568965 C18:0 chain [cytosol]
   Note: pseudo-reaction part of the SLIMEr formalism (PR #112); units in mg/gDWh

92. triglyceride (1-18:0, 2-18:1, 3-18:0) [endoplasmic reticulum membrane] SLIME rxn (r_4027)
   triglyceride (1-18:0, 2-18:1, 3-18:0) [erm] → 0.889481 triglyceride backbone [erm] + 0.568965 C18:0 chain [cytosol] + 0.282467 C18:1 chain [cytosol]
   Note: pseudo-reaction part of the SLIMEr formalism (PR #112); units in mg/gDWh

93. triglyceride (1-18:1, 2-16:1, 3-18:0) [endoplasmic reticulum membrane] SLIME rxn (r_4028)
   triglyceride (1-18:1, 2-16:1, 3-18:0) [erm] → 0.859411 triglyceride backbone [erm] + 0.254413 C16:1 chain [cytosol] + 0.284483 C18:0 chain [cytosol] + 0.282467 C18:1 chain [cytosol]
   Note: pseudo-reaction part of the SLIMEr formalism (PR #112); units in mg/gDWh

94. triglyceride (1-18:1, 2-18:1, 3-18:0) [endoplasmic reticulum membrane] SLIME rxn (r_4029)
   triglyceride (1-18:1, 2-18:1, 3-18:0) [erm] → 0.887465 triglyceride backbone [erm] + 0.284483 C18:0 chain [cytosol] + 0.564934 C18:1 chain [cytosol]
   Note: pseudo-reaction part of the SLIMEr formalism (PR #112); units in mg/gDWh

95. triglyceride (1-16:0, 2-16:1, 3-18:1) [endoplasmic reticulum membrane] SLIME rxn (r_4030)
   triglyceride (1-16:0, 2-16:1, 3-18:1) [erm] → 0.831358 triglyceride backbone [erm] + 0.256429 C16:0 chain [cytosol] + 0.254413 C16:1 chain [cytosol] + 0.282467 C18:1 chain [cytosol]
   Note: pseudo-reaction part of the SLIMEr formalism (PR #112); units in mg/gDWh

96. triglyceride (1-16:0, 2-18:1, 3-18:1) [endoplasmic reticulum membrane] SLIME rxn (r_4031)
   triglyceride (1-16:0, 2-18:1, 3-18:1) [erm] → 0.859411 triglyceride backbone [erm] + 0.256429 C16:0 chain [cytosol] + 0.564934 C18:1 chain [cytosol]
   Note: pseudo-reaction part of the SLIMEr formalism (PR #112); units in mg/gDWh